Cardiolipin Biosynthesis CL(i-14:0/15:0/i-22:0/i-22:0) (SMP0233265)

Organism: Homo sapiens
Category: Metabolite Pathway / Metabolic

Description
Cardiolipin (CL) is an important component of the inner mitochondrial membrane where it constitutes about 20% of the total lipid composition. It is essential for the optimal function of numerous enzymes that are involved in mitochondrial energy metabolism (Wikipedia). Cardiolipin biosynthesis occurs mainly in the mitochondria, but there also exists an alternative synthesis route for CDP-diacylglycerol that takes place in the endoplasmic reticulum. This second route may supplement this pathway. All membrane-localized enzymes are coloured dark green in the image. First, dihydroxyacetone phosphate (or glycerone phosphate) from glycolysis is used by the cytosolic enzyme glycerol-3-phosphate dehydrogenase [NAD(+)] to synthesize sn-glycerol 3-phosphate. Second, the mitochondrial outer membrane enzyme glycerol-3-phosphate acyltransferase esterifies an acyl-group to the sn-1 position of sn-glycerol 3-phosphate to form 1-acyl-sn-glycerol 3-phosphate (lysophosphatidic acid or LPA). Third, the enzyme 1-acyl-sn-glycerol-3-phosphate acyltransferase converts LPA into phosphatidic acid (PA or 1,2-diacyl-sn-glycerol 3-phosphate) by esterifying an acyl-group to the sn-2 position of the glycerol backbone. PA is then transferred to the inner mitochondrial membrane to continue cardiolipin synthesis. Fourth, magnesium-dependent phosphatidate cytidylyltransferase catalyzes the conversion of PA into CDP-diacylglycerol. Fifth, CDP-diacylglycerol--glycerol-3-phosphate 3-phosphatidyltransferase synthesizes phosphatidylglycerophosphate (PGP). Sixth, phosphatidylglycerophosphatase and protein-tyrosine phosphatase dephosphorylates PGP to form phosphatidylglycerol (PG). Last, cardiolipin synthase catalyzes the synthesis of cardiolipin by transferring a phosphatidyl group from a second CDP-diacylglycerol to PG. It requires a divalent metal cation cofactor.

Reactions among these elements
1. Dihydroxyacetone phosphate + NADH => Glycerol 3-phosphate + NAD; catalysed by Glycerol-3-phosphate dehydrogenase [NAD(+)], cytoplasmic (GPD1)
2. Isotetradecanoyl-CoA + Glycerol 3-phosphate => Coenzyme A + LysoPA(i-14:0/0:0); catalysed by Glycerol-3-phosphate acyltransferase (GPAM)

Proteins
Glycerol-3-phosphate dehydrogenase [NAD(+)], cytoplasmic (GPD1, P21695); 1-Acyl-sn-glycerol-3-phosphate acyltransferase epsilon (AGPAT5, Q9NUQ2); Phosphatidate cytidylyltransferase 2 (CDS2, O95674); CDP-diacylglycerol--glycerol-3-phosphate 3-phosphatidyltransferase, mitochondrial (PGS1, Q32NB8); Phosphatidylglycerophosphatase and protein-tyrosine phosphatase 1 (PTPMT1, Q8WUK0); Cardiolipin synthase (CRLS1, Q9UJA2); Glycerol-3-phosphate acyltransferase

Genes in the diagram
GPAM

Metabolites
CDP-DG(i-22:0/i-22:0); Coenzyme A; Cytidine monophosphate; Cytidine triphosphate; Dihydroxyacetone phosphate; Glycerol 3-phosphate; Hydrogen Ion; Isotetradecanoyl-CoA; LysoPA(i-14:0/0:0); NAD; NADH; Pentadecanoyl-CoA; PG(16:0/16:0); Phosphate; Pyrophosphate; Water

References
PMID 16678169, PMID 21173190, PMID 22409430, PMID 16460752, PMID 24549054, PMID 7772607, PMID 14702039, PMID 17974005